Others in Stenotrophomonas maltophilia AU12 09
Subsystem of AGORA2 Stenotrophomonas maltophilia AU12 09, a genome-scale metabolic model of Stenotrophomonas maltophilia AU12 09, version 2.01. It holds 4 reactions and 6 genes.

reaction | equation | compartment | EC | gene rule | PMID
oxamate transcarbamoylase | Oxalureate + phosphate -> Carbamoyl phosphate + Oxamate | cytosol | 2.1.3.5 | C405_RS08840 | -
NADPH protein-disulfide oxidoreductase | NADP+ + Protein dithiol <-> H+ + NADPH + Protein disulfide | cytosol | - | C405_RS04215 | -
triphosphoribosyl-dephospho-CoA synthase | ATP + Dephospho-CoA + H+ <-> Adenine + 2-(5-triphosphoribosyl)-3-dephospho-CoA | cytosol | - | WP_005416149.1 or C405_RS14200 | -
Peptide-methionine thioredoxin-disulfide S-oxidoreductase | H2O + Peptide-L-methionine + Oxidized thioredoxin <-> Peptide-L-methionine (R)-S-oxide + Reduced thioredoxin | cytosol | - | C405_RS19695 or C405_RS19845 | -

Genes: C405_RS08840, C405_RS04215, WP_005416149.1, C405_RS14200, C405_RS19695, C405_RS19845